Pyrimidine metabolism in Lacticaseibacillus paracasei subsp. paracasei Lpp230
Subsystem of Lactobacillus paracasei subsp. paracasei Lpp230 (Tjmoutinho/Lactobacillus), a genome-scale metabolic model of Lacticaseibacillus paracasei subsp. paracasei Lpp230. It holds 45 reactions and 40 genes.
The model file names no subsystems; reactions are grouped by the subsystem or pathway that their identifiers have in BiGG, VMH, KEGG or MetaCyc, so a group may be only a fragment of its pathway.

1. ATP:CMP phosphotransferase, EC 2.7.4.14, 2.7.4.25
   ATP + CMP + H+ <-> ADP + CDP  (cytosol)
   Genes: 1256219_._3_._peg_._2190

2. 2'-Deoxycytidine diphosphate:oxidized-thioredoxin 2'-oxidoreductase, EC 1.17.4.1
   CDP + trdrd -> H2O + dCDP + trdox  (cytosol)
   Genes: 1256219_._3_._peg_._2000 and 1256219_._3_._peg_._966 and 1256219_._3_._peg_._967

3. ATP:dCDP phosphotransferase, EC 2.7.4.6
   ATP + dCDP <-> ADP + dCTP  (cytosol)
   Genes: 1256219_._3_._peg_._1990

4. dCTP aminohydrolase (dUMP-forming), EC 3.5.4.30
   2 H2O + dCTP <-> PPi + NH3 + H+ + dUMP  (cytosol)
   Genes: 1256219_._3_._peg_._624

5. ATP:deoxyuridine 5'-phosphotransferase, EC 2.7.1.21
   ATP + Deoxyuridine <-> ADP + H+ + dUMP  (cytosol)
   Genes: 1256219_._3_._peg_._1293

6. ATP:dUMP phosphotransferase, EC 2.7.4.4, 2.7.4.9
   ATP + H+ + dUMP <-> ADP + dUDP  (cytosol)
   Genes: 1256219_._3_._peg_._1688

7. ATP:dUDP phosphotransferase, EC 2.7.4.6
   ATP + dUDP <-> ADP + dUTP  (cytosol)
   Genes: 1256219_._3_._peg_._1990

8. dUTP nucleotidohydrolase, EC 3.6.1.19, 3.6.1.23
   H2O + dUTP -> PPi + 2 H+ + dUMP  (cytosol)
   Genes: 1256219_._3_._peg_._2047 or 1256219_._3_._peg_._1360

9. 5,10-Methylenetetrahydrofolate:dUMP C-methyltransferase, EC 2.1.1.45
   5-10-Methylenetetrahydrofolate + dUMP -> dTMP + Dihydrofolate  (cytosol)
   Genes: 1256219_._3_._peg_._832

10. ATP:thymidine 5'-phosphotransferase, EC 2.7.1.21
   ATP + Thymidine <-> ADP + H+ + dTMP  (cytosol)
   Genes: 1256219_._3_._peg_._1293

11. ATP:dTMP phosphotransferase, EC 2.7.4.12, 2.7.4.13, 2.7.4.9
   ATP + H+ + dTMP <-> ADP + dTDP  (cytosol)
   Genes: 1256219_._3_._peg_._1717

12. ATP:dTDP phosphotransferase, EC 2.7.4.6
   ATP + dTDP <-> ADP + TTP  (cytosol)
   Genes: 1256219_._3_._peg_._1990

13. ATP:dCMP phosphotransferase, EC 2.7.4.14, 2.7.4.25
   ATP + H+ + dCMP <-> ADP + dCDP  (cytosol)
   Genes: 1256219_._3_._peg_._2190

14. NADPH:oxidized-thioredoxin oxidoreductase, EC 1.6.4.5, 1.8.1.9
   NADPH + H+ + trdox <-> NADP + trdrd  (cytosol)
   Genes: 1256219_._3_._peg_._1316 or 1256219_._3_._peg_._1534

15. 2'-Deoxyuridine 5'-triphosphate:oxydized-thioredoxin 2'-oxidoreductase, EC 1.17.4.2
   CTP + trdrd -> H2O + dCTP + trdox  (cytosol)
   Genes: 1256219_._3_._peg_._2640

16. 2'-Deoxyuridine 5'-triphosphate:oxydized-thioredoxin 2'-oxidoreductase, EC 1.17.4.2
   UTP + trdrd -> H2O + dUTP + trdox  (cytosol)
   Genes: 1256219_._3_._peg_._2640

17. 2'-Deoxyuridine 5'-diphosphate:oxidized-thioredoxin 2'-oxidoreductase, EC 1.17.4.1
   UDP + trdrd -> H2O + dUDP + trdox  (cytosol)
   Genes: 1256219_._3_._peg_._2000 and 1256219_._3_._peg_._966 and 1256219_._3_._peg_._967

18. ATP:CDP phosphotransferase, EC 2.7.4.6
   ATP + CDP <-> ADP + CTP  (cytosol)
   Genes: 1256219_._3_._peg_._1990

19. UTP:ammonia ligase(ADP-forming), EC 6.3.4.2
   ATP + NH3 + UTP <-> ADP + Phosphate + CTP + 2 H+  (cytosol)
   Genes: 1256219_._3_._peg_._568 or (1256219_._3_._peg_._2854 or 1256219_._3_._peg_._2855)

20. dCMP aminohydrolase, EC 3.5.4.12
   H2O + H+ + dCMP -> NH3 + dUMP  (cytosol)
   Genes: 1256219_._3_._peg_._2200

21. (S)-Dihydroorotate amidohydrolase, EC 3.5.2.3
   H2O + S-Dihydroorotate <-> H+ + N-Carbamoyl-L-aspartate  (cytosol)
   Genes: 1256219_._3_._peg_._1203 or 1256219_._3_._peg_._1204

22. ITP:cytidine 5'-phosphotransferase, EC 2.7.1.48
   ITP + Cytidine <-> CMP + H+ + IDP  (cytosol)
   Genes: 1256219_._3_._peg_._2190

23. ITP:uridine 5'-phosphotransferase, EC 2.7.1.48
   ITP + Uridine <-> H+ + IDP + UMP  (cytosol)
   Genes: 1256219_._3_._peg_._179 or 1256219_._3_._peg_._180

24. GTP:uridine 5'-phosphotransferase, EC 2.7.1.48
   GTP + Uridine <-> GDP + H+ + UMP  (cytosol)
   Genes: 1256219_._3_._peg_._179 or 1256219_._3_._peg_._180

25. ATP:UMP phosphotransferase, EC 2.7.4.14, 2.7.4.22, 2.7.4.4
   ATP + H+ + UMP <-> ADP + UDP  (cytosol)
   Genes: 1256219_._3_._peg_._1915 or 1256219_._3_._peg_._1688

26. ATP:uridine 5'-phosphotransferase, EC 2.7.1.48
   ATP + Uridine <-> ADP + H+ + UMP  (cytosol)
   Genes: 1256219_._3_._peg_._179 or 1256219_._3_._peg_._180

27. GTP:cytidine 5'-phosphotransferase, EC 2.7.1.-, 2.7.1.48
   GTP + Cytidine <-> GDP + CMP + H+  (cytosol)
   Genes: 1256219_._3_._peg_._179 or 1256219_._3_._peg_._180

28. 2',3'-Cyclic CMP 3'-nucleotidohydrolase, EC 3.1.4.16
   H2O + 2',3'-Cyclic CMP -> H+ + 3'-CMP  (cytosol)
   Genes: 1256219_._3_._peg_._1750

29. 2',3'-Cyclic UMP 3'-nucleotidohydrolase, EC 3.1.4.16
   H2O + 2',3'-Cyclic UMP -> H+ + 3'-UMP  (cytosol)
   Genes: 1256219_._3_._peg_._1750

30. hydrogen-carbonate:L-glutamine amido-ligase (ADP-forming, carbamate-phosphorylating), EC 6.3.5.5
   H2O + 2 ATP + L-Glutamine + H2CO3 -> 2 ADP + Phosphate + L-Glutamate + 2 H+ + Carbamoylphosphate  (cytosol)
   Genes: 1256219_._3_._peg_._1205 and 1256219_._3_._peg_._1206

31. Carbamoyl-phosphate:L-aspartate carbamoyltransferase, EC 2.1.3.2
   L-Aspartate + Carbamoylphosphate -> Phosphate + H+ + N-Carbamoyl-L-aspartate  (cytosol)
   Genes: 1256219_._3_._peg_._2397

32. ATP:cytidine 5'-phosphotransferase, EC 2.7.1.-, 2.7.1.213, 2.7.1.48
   ATP + Cytidine <-> ADP + CMP + H+  (cytosol)
   Genes: 1256219_._3_._peg_._179 or 1256219_._3_._peg_._180

33. Deoxycytidine aminohydrolase, EC 3.5.4.14, 3.5.4.5
   H2O + H+ + Deoxycytidine -> NH3 + Deoxyuridine  (cytosol)
   Genes: 1256219_._3_._peg_._624 or 1256219_._3_._peg_._1678

34. deoxyuridine:orthophosphate 2-deoxy-D-ribosyltransferase, EC 2.4.2.1, 2.4.2.23, 2.4.2.3
   Phosphate + Deoxyuridine <-> Uracil + deoxyribose-1-phosphate  (cytosol)
   Genes: 1256219_._3_._peg_._39 or 1256219_._3_._peg_._357

35. uracil hydro-lyase (adding D-ribose 5-phosphate;pseudouridine-5'-phosphate-forming), EC 3.2.-.-, 4.2.1.70
   Uracil + ribose-5-phosphate -> H2O + Pseudouridine 5'-phosphate  (cytosol)
   Genes: 1256219_._3_._peg_._1076 and 1256219_._3_._peg_._1380 and 1256219_._3_._peg_._1737

36. UMP:diphosphate phospho-alpha-D-ribosyltransferase, EC 2.4.2.9
   Uracil + PRPP -> PPi + H+ + UMP  (cytosol)
   Genes: 1256219_._3_._peg_._1077 and 1256219_._3_._peg_._1517

37. Uridine:phosphate alpha-D-ribosyltransferase, EC 2.4.2.2, 2.4.2.3
   Phosphate + Uridine <-> Uracil + Ribose 1-phosphate  (cytosol)
   Genes: 1256219_._3_._peg_._357

38. Cytidine:orthophosphate alpha-D-ribosyltransferase, EC 2.4.2.2
   Phosphate + Cytidine <-> Cytosine + Ribose 1-phosphate  (cytosol)
   Genes: 1256219_._3_._peg_._357

39. (S)-dihydroorotate:fumarate oxidoreductase, EC 1.3.3.1, 1.3.98.1
   O2 + S-Dihydroorotate -> H2O2 + Orotate  (cytosol)
   Genes: 1256219_._3_._peg_._2377

40. Orotidine-5'-phosphate:diphosphate phospho-alpha-D-ribosyl-transferase, EC 2.4.2.10
   PRPP + Orotate -> PPi + H+ + Orotidylic acid  (cytosol)
   Genes: 1256219_._3_._peg_._250 or 1256219_._3_._peg_._1285

41. orotidine-5'-phosphate carboxy-lyase (UMP-forming), EC 4.1.1.23
   H+ + Orotidylic acid -> CO2 + UMP  (cytosol)
   Genes: 1256219_._3_._peg_._249

42. Cytidine aminohydrolase, EC 3.5.4.5
   H2O + H+ + Cytidine -> NH3 + Uridine  (cytosol)
   Genes: 1256219_._3_._peg_._624 or 1256219_._3_._peg_._1678

43. ATP:UDP phosphotransferase, EC 2.7.4.6
   ATP + UDP <-> ADP + UTP  (cytosol)
   Genes: 1256219_._3_._peg_._1990

44. UTP:L-glutamine amido-ligase (ADP-forming), EC 6.3.4.2
   H2O + ATP + L-Glutamine + UTP -> ADP + Phosphate + L-Glutamate + CTP + 2 H+  (cytosol)
   Genes: 1256219_._3_._peg_._568 or (1256219_._3_._peg_._2854 or 1256219_._3_._peg_._2855)

45. UTP:cytidine 5'-phosphotransferase, EC 2.7.1.48
   UTP + Cytidine <-> UDP + CMP + H+  (cytosol)
   Genes: 1256219_._3_._peg_._179 or 1256219_._3_._peg_._180

Genes: 1256219_._3_._peg_._2190, 1256219_._3_._peg_._1990, 1256219_._3_._peg_._2640, 1256219_._3_._peg_._249, 1256219_._3_._peg_._2200, 1256219_._3_._peg_._250, 1256219_._3_._peg_._1285, 1256219_._3_._peg_._1203, 1256219_._3_._peg_._1204, 1256219_._3_._peg_._179, 1256219_._3_._peg_._180, 1256219_._3_._peg_._1750, 1256219_._3_._peg_._1293, 1256219_._3_._peg_._1076, 1256219_._3_._peg_._1380, 1256219_._3_._peg_._1737, 1256219_._3_._peg_._1077, 1256219_._3_._peg_._1517, 1256219_._3_._peg_._568, 1256219_._3_._peg_._2854, 1256219_._3_._peg_._2855, 1256219_._3_._peg_._2397, 1256219_._3_._peg_._1205, 1256219_._3_._peg_._1206, 1256219_._3_._peg_._624, 1256219_._3_._peg_._357, 1256219_._3_._peg_._1688, 1256219_._3_._peg_._1678, 1256219_._3_._peg_._2377, 1256219_._3_._peg_._2000, 1256219_._3_._peg_._966, 1256219_._3_._peg_._967, 1256219_._3_._peg_._1915, 1256219_._3_._peg_._39, 1256219_._3_._peg_._2047, 1256219_._3_._peg_._1360, 1256219_._3_._peg_._1717, 1256219_._3_._peg_._1316, 1256219_._3_._peg_._1534, 1256219_._3_._peg_._832